Methane metabolism in Geobacillus sp. (strain C56-T3)
Subsystem of Path2Models BMID000000141123, a genome-scale metabolic model of Geobacillus sp. (strain C56-T3). It holds 27 reactions and 58 genes.
The model assigns no subsystems; reactions are grouped by the KEGG pathway of their KEGG reaction, so a group may be only a fragment of its pathway. Arrows are two-way because the pipeline did not curate directions.

1. D-fructose-1,6-bisphosphate D-glyceraldehyde-3-phosphate-lyase (glycerone-phosphate-forming) (MNXR2184_i), EC 4.1.2.13
   D-fructofuranose 1,6-bisphosphate(4-) <-> D-glyceraldehyde 3-phosphate + glycerone phosphate  (intracellular)
   Genes: GC56T3_3371 or MetaCyc_GI2V_3489_MONOMER

2. ATP:D-fructose-6-phosphate 1-phosphotransferase (MNXR39694_i), EC 2.7.1.11
   H(+) + D-fructofuranose 1,6-bisphosphate(4-) + ADP <-> ATP + beta-D-fructofuranose 6-phosphate(2-)  (intracellular)
   Genes: GC56T3_0753 or GC56T3_3368 or MetaCyc_GI2V_822_MONOMER

3. D-Fructose-1,6-bisphosphate 1-phosphohydrolase (MNXR39683_i), EC 3.1.3.11
   H2O + D-fructofuranose 1,6-bisphosphate(4-) <-> beta-D-fructofuranose 6-phosphate(2-) + phosphate  (intracellular)
   Genes: GC56T3_3368 or GC56T3_0753 or MetaCyc_GI2V_3486_MONOMER

4. 3-Phosphoserine:2-oxoglutarate aminotransferase (MNXR32268_i), EC 2.6.1.52
   2-oxoglutarate + O-phospho-L-serine <-> 3-phospho-hydroxypyruvate + L-glutamate  (intracellular)
   Genes: GC56T3_2911 or MetaCyc_GI2V_3003_MONOMER

5. 3-Phospho-D-glycerate:NAD+ 2-oxidoreductase (MNXR4184_i), EC 1.1.1.95
   H(+) + NADH(2-) + 3-phospho-hydroxypyruvate <-> 3-phospho-D-glycerate + NAD(+)  (intracellular)
   Genes: GC56T3_1254 or GC56T3_1560 or MetaCyc_GI2V_1324_MONOMER

6. 2-Phospho-D-glycerate 2,3-phosphomutase (MNXR4195_i), EC 5.4.2.1, 5.4.2.4
   3-phospho-D-glycerate <-> 2-phospho-D-glycerate  (intracellular)
   Genes: GC56T3_2080 or GC56T3_3074 or MetaCyc_GI2V_1315_MONOMER or MetaCyc_GI2V_2170_MONOMER or MetaCyc_GI2V_3190_MONOMER

7. 2-phospho-D-glycerate hydro-lyase (phosphoenolpyruvate-forming) (MNXR1898_i), EC 4.2.1.11
   H2O + phosphoenolpyruvate <-> 2-phospho-D-glycerate  (intracellular)
   Genes: GC56T3_3073 or MetaCyc_GI2V_3189_MONOMER

8. (S)-malate:NAD+ oxidoreductase (MNXR3464_i), EC 1.1.1.299, 1.1.1.37, 1.1.1.38
   H(+) + NADH(2-) + oxaloacetate <-> NAD(+) + (S)-malate  (intracellular)
   Genes: GC56T3_0759 or MetaCyc_GI2V_2235_MONOMER

9. Formate:NAD+ oxidoreductase (MNXR2200_i), EC 1.2.1.2
   formate + NAD(+) <-> NADH(2-) + CO(2)  (intracellular)
   Genes: GC56T3_3012 or MetaCyc_GI2V_3128_MONOMER

10. pyruvate:ferredoxin 2-oxidoreductase (CoA-acetylating) (MNXR56605_i), EC 1.2.7.-, 1.2.7.1
   H(+) + CO(2) + reduced ferredoxin + acetyl-CoA(4-) <-> CoA + oxidized ferredoxin + pyruvate  (intracellular)
   Genes: GC56T3_1111 or GC56T3_2512 or GC56T3_2513 or GC56T3_2514 or GC56T3_2515 or GC56T3_2833 or GC56T3_2834 or GC56T3_2835 or GC56T3_3234 or GC56T3_3235 or GC56T3_3236 or MetaCyc_GI2V_2340_MONOMER

11. ATP:pyruvate,water phosphotransferase (MNXR4414_i), EC 2.7.9.2
   H2O + pyruvate + ATP <-> 2 H(+) + AMP + phosphoenolpyruvate + phosphate  (intracellular)
   Genes: GC56T3_0485 or GC56T3_0754

12. phosphate:oxaloacetate carboxy-lyase (adding phosphate;phosphoenolpyruvate-forming) (MNXR4381_i), EC 4.1.1.31
   H(+) + oxaloacetate + phosphate <-> CO(2) + H2O + phosphoenolpyruvate  (intracellular)
   Genes: GC56T3_0643

13. formate:NADP+ oxidoreductase (MNXR6148_i), EC 1.2.1.2, 1.2.1.43
   formate + NADP(+) <-> CO(2) + NADPH  (intracellular)
   Genes: GC56T3_3012 or MetaCyc_GI2V_3128_MONOMER

14. D-Glycerate:NAD+ 2-oxidoreductase (MNXR2769_i), EC 1.1.1.26, 1.1.1.29, 1.1.1.79, 1.1.1.81
   H(+) + NADH(2-) + 3-hydroxypyruvate <-> D-glycerate + NAD(+)  (intracellular)
   Genes: GC56T3_0540

15. S-(hydroxymethyl)glutathione dehydrogenase (MNXR2062_i), EC 1.-.-.-, 1.1.1.284
   H(+) + NADH(2-) + S-formylglutathionate(1-) <-> S-(hydroxymethyl)glutathione(1-) + NAD(+)  (intracellular)
   Genes: GC56T3_0718

16. methanol:NAD+ oxidoreductase (MNXR640_i), EC 1.1.1.244
   H(+) + NADH(2-) + formaldehyde <-> methanol + NAD(+)  (intracellular)
   Genes: GC56T3_1815

17. Methanol:oxygen oxidereductase (MNXR10335_i), EC 1.1.3.13
   hydrogen peroxide + formaldehyde <-> methanol + dioxygen  (intracellular)
   Genes: GC56T3_1815

18. methanol:ferricytochrome-c oxidoreductase (MNXR14745_i), EC 1.1.2.7
   2 H(+) + 2 ferrocytochrome c + formaldehyde <-> methanol + 2 ferricytochrome c  (intracellular)
   Genes: GC56T3_1815

19. acetyl-CoA:phosphate acetyltransferase (MNXR4502_i), EC 2.3.1.8
   CoA + acetyl phosphate(2-) <-> acetyl-CoA(4-) + phosphate  (intracellular)
   Genes: GC56T3_2596 or GC56T3_3400 or MetaCyc_GI2V_3518_MONOMER

20. Acetate:CoA ligase (AMP-forming) (MNXR453_i), EC 6.2.1.1
   diphosphate(3-) + AMP + acetyl-CoA(4-) <-> CoA + acetate + ATP  (intracellular)
   Genes: GC56T3_0687 or GC56T3_0699 or GC56T3_0733 or MetaCyc_GI2V_756_MONOMER

21. ATP:acetate phosphotransferase (MNXR390_i), EC 2.7.2.1, 2.7.2.15
   acetyl phosphate(2-) + ADP <-> acetate + ATP  (intracellular)
   Genes: GC56T3_0707 or MetaCyc_GI2V_776_MONOMER

22. carbon monoxide dehydrogenase/acetyl-CoA synthase (CODH/ACS) (MNXR18594_i), EC 1.2.7.4, 1.2.99.2, 2.1.1.245, 2.3.1.-, 2.3.1.169
   H(+) + acetyl-CoA(4-) + 5,6,7,8-tetrahydromethanopterin(3-) <-> CoA + 5-methyl-5,6,7,8-tetrahydromethanopterin + carbon monoxide(1+)  (intracellular)
   Genes: GC56T3_0431

23. (R)-2-phospho-3-sulfolactate phosphohydrolase (MNXR4481_i), EC 3.1.3.71
   (2R)-2-O-phosphonato-3-sulfonatolactate(4-) + H2O <-> (R)-3-sulfolactate + phosphate  (intracellular)
   Genes: GC56T3_2539 or MetaCyc_GI2V_2630_MONOMER

24. O-phospho-L-serine phosphohydrolase (MNXR4486_i), EC 3.1.3.2, 3.1.3.26, 3.1.3.3, 3.1.3.8
   H2O + O-phospho-L-serine <-> L-serine + phosphate  (intracellular)
   Genes: MetaCyc_GI2V_466_MONOMER or MetaCyc_GI2V_1970_MONOMER

25. 5,10-Methylenetetrahydrofolate:glycine hydroxymethyltransferase (MNXR2619_i), EC 2.1.2.1
   (6R)-5,10-methylenetetrahydrofolate + H2O + glycine <-> L-serine + (6S)-5,6,7,8-tetrahydrofolate  (intracellular)
   Genes: GC56T3_3353 or GC56T3_1062 or MetaCyc_GI2V_1134_MONOMER or MetaCyc_GI2V_3471_MONOMER

26. 5,10-methylenetetrahydromethanopterin:glycine hydroxymethyltransferase (MNXR18595_i), EC 2.1.2.-, 2.1.2.1
   H2O + glycine + 5,10-methylenetetrahydromethanopterin(3-) <-> L-serine + 5,6,7,8-tetrahydromethanopterin(3-)  (intracellular)
   Genes: GC56T3_3353

27. L-Serine:glyoxylate aminotransferase (MNXR5465_i), EC 2.6.1.45
   L-serine + glyoxylate <-> glycine + 3-hydroxypyruvate  (intracellular)
   Genes: GC56T3_3353

Genes: GC56T3_3371, MetaCyc_GI2V_3489_MONOMER, GC56T3_3073, MetaCyc_GI2V_3189_MONOMER, GC56T3_2080, GC56T3_3074, MetaCyc_GI2V_1315_MONOMER, MetaCyc_GI2V_2170_MONOMER, MetaCyc_GI2V_3190_MONOMER, GC56T3_0753, GC56T3_3368, MetaCyc_GI2V_822_MONOMER, MetaCyc_GI2V_3486_MONOMER, GC56T3_0687, GC56T3_0699, GC56T3_0733, MetaCyc_GI2V_756_MONOMER, GC56T3_0759, MetaCyc_GI2V_2235_MONOMER, GC56T3_1254, GC56T3_1560, MetaCyc_GI2V_1324_MONOMER, GC56T3_2911, MetaCyc_GI2V_3003_MONOMER, GC56T3_3353, GC56T3_1062, MetaCyc_GI2V_1134_MONOMER, MetaCyc_GI2V_3471_MONOMER, GC56T3_2596, GC56T3_3400, MetaCyc_GI2V_3518_MONOMER, GC56T3_0707, MetaCyc_GI2V_776_MONOMER, GC56T3_3012, MetaCyc_GI2V_3128_MONOMER, GC56T3_0540, GC56T3_0718, GC56T3_0431, GC56T3_2539, MetaCyc_GI2V_2630_MONOMER, GC56T3_1815, GC56T3_1111, GC56T3_2512, GC56T3_2513, GC56T3_2514, GC56T3_2515, GC56T3_2833, GC56T3_2834, GC56T3_2835, GC56T3_3234, GC56T3_3235, GC56T3_3236, MetaCyc_GI2V_2340_MONOMER, GC56T3_0643, GC56T3_0485, GC56T3_0754, MetaCyc_GI2V_466_MONOMER, MetaCyc_GI2V_1970_MONOMER